AGORA2 Erysipelatoclostridium nov ERR2221185: Methionine and cysteine metabolism
Organism: Erysipelatoclostridium nov ERR2221185
20 reactions and 18 genes.

- 5 Methyltetrahydropteroyltri L glutamate + S-Adenosyl-L-homocysteine + H+ <=> S-Adenosyl-L-methionine + Tetrahydropteroyltri L glutamate in the cytosol. Methyltransferase (EC 2.1.1.-), encoded by ERR2221185.contigs.RAST.CDS.2301.
- S-Adenosyl-L-homocysteine + H2O <=> Adenosine + L-homocysteine in the cytosol. Adenosylhomocysteinase (EC 3.3.1.1), encoded by ERR2221185.contigs.RAST.CDS.838.
- O-Acetyl-L-homoserine + Reduced thioredoxin + thiosulfate(2-) <=> Acetate + H+ + L-homocysteine + Sulfite + Oxidized thioredoxin in the cytosol. O-Acetyl-L-homoserine acetate-lyase (EC 2.5.1.49), encoded by ERR2221185.contigs.RAST.CDS.2073 or ERR2221185.contigs.RAST.CDS.1395.
- O-Acetyl-L-serine + Reduced thioredoxin + thiosulfate(2-) <=> Acetate + L-cysteine + H+ + Sulfite + Oxidized thioredoxin in the cytosol. cysteine synthase (Thiosulfate) (EC 2.5.1.47), encoded by ERR2221185.contigs.RAST.CDS.1317 or ERR2221185.contigs.RAST.CDS.1318.
- L-cysteine + H2O => Hydrogen sulfide + Ammonium + Pyruvate in the cytosol. Cysteine Desulfhydrase (EC 4.4.1.1), encoded by ERR2221185.contigs.RAST.CDS.2045 or ERR2221185.contigs.RAST.CDS.2566.
- O-Acetyl-L-homoserine + Hydrogen sulfide => Acetate + H+ + L-homocysteine in the cytosol. O-acetylhomoserine (thiol)-lyase (EC 2.5.1.49), encoded by ERR2221185.contigs.RAST.CDS.2073 or ERR2221185.contigs.RAST.CDS.1395.
- 5-Methyltetrahydrofolate + L-homocysteine <=> H+ + L-methionine + 5,6,7,8-Tetrahydrofolate in the cytosol. 5-MethyltetrahydrofolateL-homocysteine S-methyltransferase (EC 2.1.1.13), encoded by ERR2221185.contigs.RAST.CDS.724 or ERR2221185.contigs.RAST.CDS.725.
- ATP + H2O + L-methionine => S-Adenosyl-L-methionine + phosphate + Diphosphate in the cytosol. Methionine Adenosyltransferase (EC 2.5.1.6), encoded by ERR2221185.contigs.RAST.CDS.296.
- 5 Methyltetrahydropteroyltri L glutamate + L-homocysteine => L-methionine + Tetrahydropteroyltri L glutamate in the cytosol. 5 methyltetrahydropteroyltriglutamate homocysteine S methyltransferase (EC 2.1.1.14), encoded by ERR2221185.contigs.RAST.CDS.2301.
- O-Acetyl-L-serine + Hydrogen sulfide => Acetate + L-cysteine + H+ in the cytosol. cysteine synthase (EC 2.5.1.47), encoded by ERR2221185.contigs.RAST.CDS.1317 or ERR2221185.contigs.RAST.CDS.1318.
- O-Acetyl-L-homoserine + L-cysteine => Acetate + L-cystathionine + H+ in the cytosol. O-Acetyl-L-homoserine succinate-lyase (adding cysteine) (EC 2.5.1.48), encoded by ERR2221185.contigs.RAST.CDS.2044.
- L-cystathionine + H2O => L-homocysteine + Ammonium + Pyruvate in the cytosol. cystathionine b-lyase (EC 4.4.1.8), encoded by ERR2221185.contigs.RAST.CDS.2566 or ERR2221185.contigs.RAST.CDS.2045.
- L-cysteine + O-Succinyl-L-homoserine <=> L-cystathionine + H+ + Succinate in the cytosol. O-succinylhomoserine lyase reversible (EC 4.2.99.9), encoded by ERR2221185.contigs.RAST.CDS.2044.
- Hydrogen sulfide + O-Succinyl-L-homoserine => H+ + L-homocysteine + Succinate in the cytosol. O-succinylhomoserine lyase (H2S), irreversible (EC 4.2.99.9), encoded by ERR2221185.contigs.RAST.CDS.1395 or ERR2221185.contigs.RAST.CDS.2073.
- S-Adenosyl-L-homocysteine + H2O <=> Adenine + S-Ribosyl-L-homocysteine in the cytosol. S-adenosylhomocysteine nucleosidase reversible (EC 3.2.2.9), encoded by ERR2221185.contigs.RAST.CDS.2485 and ERR2221185.contigs.RAST.CDS.2485.
- S-Ribosyl-L-homocysteine => 4,5-dihydroxy-2,3-pentanedione + L-homocysteine in the cytosol. S-ribosylhomocysteine cleavage enzyme (EC 4.4.1.21), encoded by ERR2221185.contigs.RAST.CDS.196.
- L-homoserine + Succinyl-CoA => CoA + O-Succinyl-L-homoserine in the cytosol. homoserine O-succinyltransferase (EC 2.3.1.46), encoded by ERR2221185.contigs.RAST.CDS.1310.
- H2O + O-Succinyl-L-homoserine => 2-Oxobutanoate + H+ + Ammonium + Succinate in the cytosol. O-succinylhomoserine lyase (elimination), encoded by ERR2221185.contigs.RAST.CDS.2044.
- Acetyl-CoA + L-serine => O-Acetyl-L-serine + CoA in the cytosol. Serine acetyltransferase (EC 2.3.1.30), encoded by ERR2221185.contigs.RAST.CDS.649 or ERR2221185.contigs.RAST.CDS.2130.
- L-serine => Ammonium + Pyruvate in the cytosol. L-Serine Ammonia-Lyase Ec:4.3.1.17, encoded by ERR2221185.contigs.RAST.CDS.206 and ERR2221185.contigs.RAST.CDS.206.